Pathway: Metabolic pathways - Anabaena cylindrica (part 1 of 6)
KEGG pathway acy01100
Organism: Anabaena cylindrica (Prokaryotes > Bacteria > Cyanobacteriota > Anabaena)
Derived from the reference map by orthology, which does not show that the pathway is active here.
Class: Pathway map

[Fatty acid biosynthesis, elongation (module M00083, complete in this genome)]
1. Acetyl-[acyl-carrier protein] + Malonyl-[acyl-carrier protein] <=> Acetoacetyl-[acp]. Acetyl-[acyl-carrier protein] + Malonyl-[acyl-carrier protein] <=> Acetoacetyl-[acp] + CO2 + Acyl-carrier protein (R04355, EC 2.3.1.179). Catalysed by 3-oxoacyl-[acyl-carrier-protein] synthase II: Anacy_1306, Anacy_2581, Anacy_4171.
2. Acetoacetyl-[acp] <=> (3R)-3-Hydroxybutanoyl-[acyl-carrier protein]. (3R)-3-Hydroxybutanoyl-[acyl-carrier protein] + NADP+ <=> Acetoacetyl-[acp] + NADPH + H+ (R04533, EC 1.1.1.100). Catalysed by 3-oxoacyl-[acyl-carrier protein] reductase: Anacy_1150, Anacy_4756.
3. (3R)-3-Hydroxybutanoyl-[acyl-carrier protein] <=> But-2-enoyl-[acyl-carrier protein]. (3R)-3-Hydroxybutanoyl-[acyl-carrier protein] <=> But-2-enoyl-[acyl-carrier protein] + H2O (R04428, EC 4.2.1.59). Catalysed by 3-hydroxyacyl-[acyl-carrier-protein] dehydratase: Anacy_3966.
4. But-2-enoyl-[acyl-carrier protein] <=> Butyryl-[acp]. Butyryl-[acp] + NAD+ <=> But-2-enoyl-[acyl-carrier protein] + NADH + H+ (R04429, EC 1.3.1.9). Catalysed by enoyl-[acyl-carrier protein] reductase I: Anacy_2573. Alternatively: Butyryl-[acp] + NADP+ <=> But-2-enoyl-[acyl-carrier protein] + NADPH + H+ (R04430, EC 1.3.1.10). Catalysed by enoyl-[acyl-carrier protein] reductase I: Anacy_2573.
5. Butyryl-[acp] + Malonyl-[acyl-carrier protein] <=> 3-Oxohexanoyl-[acp]. Butyryl-[acp] + Malonyl-[acyl-carrier protein] <=> 3-Oxohexanoyl-[acp] + CO2 + Acyl-carrier protein (R04952, EC 2.3.1.179). Catalysed by 3-oxoacyl-[acyl-carrier-protein] synthase II: Anacy_1306, Anacy_2581, Anacy_4171.
6. 3-Oxohexanoyl-[acp] <=> (3R)-3-Hydroxyhexanoyl-[acyl-carrier protein]. (3R)-3-Hydroxyhexanoyl-[acyl-carrier protein] + NADP+ <=> 3-Oxohexanoyl-[acp] + NADPH + H+ (R04953, EC 1.1.1.100). Catalysed by 3-oxoacyl-[acyl-carrier protein] reductase: Anacy_1150, Anacy_4756.
7. (3R)-3-Hydroxyhexanoyl-[acyl-carrier protein] <=> trans-Hex-2-enoyl-[acp]. (3R)-3-Hydroxyhexanoyl-[acyl-carrier protein] <=> trans-Hex-2-enoyl-[acp] + H2O (R04954, EC 4.2.1.59). Catalysed by 3-hydroxyacyl-[acyl-carrier-protein] dehydratase: Anacy_3966.
8. trans-Hex-2-enoyl-[acp] <=> Hexanoyl-[acp]. Hexanoyl-[acp] + NAD+ <=> trans-Hex-2-enoyl-[acp] + NADH + H+ (R04955, EC 1.3.1.9). Catalysed by enoyl-[acyl-carrier protein] reductase I: Anacy_2573. Alternatively: Hexanoyl-[acp] + NADP+ <=> trans-Hex-2-enoyl-[acp] + NADPH + H+ (R04956, EC 1.3.1.10). Catalysed by enoyl-[acyl-carrier protein] reductase I: Anacy_2573.
9. Hexanoyl-[acp] + Malonyl-[acyl-carrier protein] <=> 3-Oxooctanoyl-[acp]. Hexanoyl-[acp] + Malonyl-[acyl-carrier protein] <=> 3-Oxooctanoyl-[acp] + CO2 + Acyl-carrier protein (R04957, EC 2.3.1.179). Catalysed by 3-oxoacyl-[acyl-carrier-protein] synthase II: Anacy_1306, Anacy_2581, Anacy_4171.
10. 3-Oxooctanoyl-[acp] <=> (3R)-3-Hydroxyoctanoyl-[acyl-carrier protein]. (3R)-3-Hydroxyoctanoyl-[acyl-carrier protein] + NADP+ <=> 3-Oxooctanoyl-[acp] + NADPH + H+ (R04536, EC 1.1.1.100). Catalysed by 3-oxoacyl-[acyl-carrier protein] reductase: Anacy_1150, Anacy_4756.
11. (3R)-3-Hydroxyoctanoyl-[acyl-carrier protein] <=> trans-Oct-2-enoyl-[acp]. (3R)-3-Hydroxyoctanoyl-[acyl-carrier protein] <=> trans-Oct-2-enoyl-[acp] + H2O (R04537, EC 4.2.1.59). Catalysed by 3-hydroxyacyl-[acyl-carrier-protein] dehydratase: Anacy_3966.
12. trans-Oct-2-enoyl-[acp] <=> Octanoyl-[acp]. Octanoyl-[acp] + NAD+ <=> trans-Oct-2-enoyl-[acp] + NADH + H+ (R04958, EC 1.3.1.9). Catalysed by enoyl-[acyl-carrier protein] reductase I: Anacy_2573. Alternatively: Octanoyl-[acp] + NADP+ <=> trans-Oct-2-enoyl-[acp] + NADPH + H+ (R04959, EC 1.3.1.10). Catalysed by enoyl-[acyl-carrier protein] reductase I: Anacy_2573.
13. Octanoyl-[acp] + Malonyl-[acyl-carrier protein] <=> 3-Oxodecanoyl-[acp]. Octanoyl-[acp] + Malonyl-[acyl-carrier protein] <=> 3-Oxodecanoyl-[acp] + CO2 + Acyl-carrier protein (R04960, EC 2.3.1.179). Catalysed by 3-oxoacyl-[acyl-carrier-protein] synthase II: Anacy_1306, Anacy_2581, Anacy_4171.
14. 3-Oxodecanoyl-[acp] <=> (3R)-3-Hydroxydecanoyl-[acyl-carrier protein]. (3R)-3-Hydroxydecanoyl-[acyl-carrier protein] + NADP+ <=> 3-Oxodecanoyl-[acp] + NADPH (R04534, EC 1.1.1.100). Catalysed by 3-oxoacyl-[acyl-carrier protein] reductase: Anacy_1150, Anacy_4756.
15. (3R)-3-Hydroxydecanoyl-[acyl-carrier protein] <=> trans-Dec-2-enoyl-[acp]. (3R)-3-Hydroxydecanoyl-[acyl-carrier protein] <=> trans-Dec-2-enoyl-[acp] + H2O (R04535, EC 4.2.1.59). Catalysed by 3-hydroxyacyl-[acyl-carrier-protein] dehydratase: Anacy_3966.
16. trans-Dec-2-enoyl-[acp] <=> Decanoyl-[acp]. Decanoyl-[acp] + NAD+ <=> trans-Dec-2-enoyl-[acp] + NADH + H+ (R04961, EC 1.3.1.9). Catalysed by enoyl-[acyl-carrier protein] reductase I: Anacy_2573. Alternatively: Decanoyl-[acp] + NADP+ <=> trans-Dec-2-enoyl-[acp] + NADPH + H+ (R04962, EC 1.3.1.10). Catalysed by enoyl-[acyl-carrier protein] reductase I: Anacy_2573.
17. Decanoyl-[acp] + Malonyl-[acyl-carrier protein] <=> 3-Oxododecanoyl-[acp]. Decanoyl-[acp] + Malonyl-[acyl-carrier protein] <=> 3-Oxododecanoyl-[acp] + CO2 + Acyl-carrier protein (R04963, EC 2.3.1.179). Catalysed by 3-oxoacyl-[acyl-carrier-protein] synthase II: Anacy_1306, Anacy_2581, Anacy_4171.
18. 3-Oxododecanoyl-[acp] <=> (3R)-3-Hydroxydodecanoyl-[acyl-carrier protein]. (3R)-3-Hydroxydodecanoyl-[acyl-carrier protein] + NADP+ <=> 3-Oxododecanoyl-[acp] + NADPH + H+ (R04964, EC 1.1.1.100). Catalysed by 3-oxoacyl-[acyl-carrier protein] reductase: Anacy_1150, Anacy_4756.
19. (3R)-3-Hydroxydodecanoyl-[acyl-carrier protein] <=> trans-Dodec-2-enoyl-[acp]. (3R)-3-Hydroxydodecanoyl-[acyl-carrier protein] <=> trans-Dodec-2-enoyl-[acp] + H2O (R04965, EC 4.2.1.59). Catalysed by 3-hydroxyacyl-[acyl-carrier-protein] dehydratase: Anacy_3966.
20. trans-Dodec-2-enoyl-[acp] <=> Dodecanoyl-[acyl-carrier protein]. Dodecanoyl-[acyl-carrier protein] + NAD+ <=> trans-Dodec-2-enoyl-[acp] + NADH + H+ (R04724, EC 1.3.1.9). Catalysed by enoyl-[acyl-carrier protein] reductase I: Anacy_2573. Alternatively: Dodecanoyl-[acyl-carrier protein] + NADP+ <=> trans-Dodec-2-enoyl-[acp] + NADPH + H+ (R04725, EC 1.3.1.10). Catalysed by enoyl-[acyl-carrier protein] reductase I: Anacy_2573.
21. Dodecanoyl-[acyl-carrier protein] + Malonyl-[acyl-carrier protein] <=> 3-Oxotetradecanoyl-[acp]. Dodecanoyl-[acyl-carrier protein] + Malonyl-[acyl-carrier protein] <=> 3-Oxotetradecanoyl-[acp] + CO2 + Acyl-carrier protein (R04726, EC 2.3.1.179). Catalysed by 3-oxoacyl-[acyl-carrier-protein] synthase II: Anacy_1306, Anacy_2581, Anacy_4171.
22. 3-Oxotetradecanoyl-[acp] <=> (3R)-3-Hydroxytetradecanoyl-[acyl-carrier protein]. (3R)-3-Hydroxytetradecanoyl-[acyl-carrier protein] + NADP+ <=> 3-Oxotetradecanoyl-[acp] + NADPH + H+ (R04566, EC 1.1.1.100). Catalysed by 3-oxoacyl-[acyl-carrier protein] reductase: Anacy_1150, Anacy_4756.
23. (3R)-3-Hydroxytetradecanoyl-[acyl-carrier protein] <=> trans-Tetradec-2-enoyl-[acp]. (3R)-3-Hydroxytetradecanoyl-[acyl-carrier protein] <=> trans-Tetradec-2-enoyl-[acp] + H2O (R04568, EC 4.2.1.59). Catalysed by 3-hydroxyacyl-[acyl-carrier-protein] dehydratase: Anacy_3966.
24. trans-Tetradec-2-enoyl-[acp] <=> Tetradecanoyl-[acp]. Tetradecanoyl-[acp] + NAD+ <=> trans-Tetradec-2-enoyl-[acp] + NADH + H+ (R04966, EC 1.3.1.9). Catalysed by enoyl-[acyl-carrier protein] reductase I: Anacy_2573. Alternatively: Tetradecanoyl-[acp] + NADP+ <=> trans-Tetradec-2-enoyl-[acp] + NADPH + H+ (R04967, EC 1.3.1.10). Catalysed by enoyl-[acyl-carrier protein] reductase I: Anacy_2573.
25. Tetradecanoyl-[acp] + Malonyl-[acyl-carrier protein] <=> 3-Oxohexadecanoyl-[acp]. Tetradecanoyl-[acp] + Malonyl-[acyl-carrier protein] <=> 3-Oxohexadecanoyl-[acp] + CO2 + Acyl-carrier protein (R04968, EC 2.3.1.179). Catalysed by 3-oxoacyl-[acyl-carrier-protein] synthase II: Anacy_1306, Anacy_2581, Anacy_4171.
26. 3-Oxohexadecanoyl-[acp] <=> (3R)-3-Hydroxypalmitoyl-[acyl-carrier protein]. (3R)-3-Hydroxypalmitoyl-[acyl-carrier protein] + NADP+ <=> 3-Oxohexadecanoyl-[acp] + NADPH + H+ (R04543, EC 1.1.1.100). Catalysed by 3-oxoacyl-[acyl-carrier protein] reductase: Anacy_1150, Anacy_4756.
27. (3R)-3-Hydroxypalmitoyl-[acyl-carrier protein] <=> trans-Hexadec-2-enoyl-[acp]. (3R)-3-Hydroxypalmitoyl-[acyl-carrier protein] <=> trans-Hexadec-2-enoyl-[acp] + H2O (R04544, EC 4.2.1.59). Catalysed by 3-hydroxyacyl-[acyl-carrier-protein] dehydratase: Anacy_3966.
28. trans-Hexadec-2-enoyl-[acp] <=> Hexadecanoyl-[acp]. Hexadecanoyl-[acp] + NAD+ <=> trans-Hexadec-2-enoyl-[acp] + NADH + H+ (R04969, EC 1.3.1.9). Catalysed by enoyl-[acyl-carrier protein] reductase I: Anacy_2573. Alternatively: Hexadecanoyl-[acp] + NADP+ <=> trans-Hexadec-2-enoyl-[acp] + NADPH + H+ (R04970, EC 1.3.1.10). Catalysed by enoyl-[acyl-carrier protein] reductase I: Anacy_2573.

[Tetrahydrofolate biosynthesis, GTP => THF (module M00126, complete in this genome)]
1. GTP <=> Formamidopyrimidine nucleoside triphosphate. GTP + H2O <=> Formamidopyrimidine nucleoside triphosphate (R00428, EC 3.5.4.16). Catalysed by GTP cyclohydrolase IA: Anacy_3393, Anacy_5209.
2. Formamidopyrimidine nucleoside triphosphate <=> 2,5-Diaminopyrimidine nucleoside triphosphate. Formamidopyrimidine nucleoside triphosphate + H2O <=> 2,5-Diaminopyrimidine nucleoside triphosphate + Formate (R05046, EC 3.5.4.16). Catalysed by GTP cyclohydrolase IA: Anacy_3393, Anacy_5209.
3. 2,5-Diaminopyrimidine nucleoside triphosphate <=> 2,5-Diamino-6-(5'-triphosphoryl-3',4'-trihydroxy-2'-oxopentyl)-amino-4-oxopyrimidine (R05048, EC 3.5.4.16). Catalysed by GTP cyclohydrolase IA: Anacy_3393, Anacy_5209.
4. 2,5-Diamino-6-(5'-triphosphoryl-3',4'-trihydroxy-2'-oxopentyl)-amino-4-oxopyrimidine <=> 7,8-Dihydroneopterin 3'-triphosphate. 7,8-Dihydroneopterin 3'-triphosphate + H2O <=> 2,5-Diamino-6-(5'-triphosphoryl-3',4'-trihydroxy-2'-oxopentyl)-amino-4-oxopyrimidine (R04639, EC 3.5.4.16). Catalysed by GTP cyclohydrolase IA: Anacy_3393, Anacy_5209.
5. 7,8-Dihydroneopterin 3'-triphosphate <=> Dihydroneopterin phosphate. Reaction R04638. No gene is listed for this step.
6. Dihydroneopterin phosphate <=> 7,8-Dihydroneopterin. Reaction R04621. No gene is listed for this step.
  Alternative to steps 5-6: 7,8-Dihydroneopterin 3'-triphosphate <=> 7,8-Dihydroneopterin. 7,8-Dihydroneopterin 3'-triphosphate + 3 H2O <=> 7,8-Dihydroneopterin + 3 Orthophosphate (R04620, EC 3.1.3.1). Catalysed by alkaline phosphatase: Anacy_1577, Anacy_4979; alkaline phosphatase D: Anacy_2372.
7. 7,8-Dihydroneopterin <=> 6-(Hydroxymethyl)-7,8-dihydropterin. 7,8-Dihydroneopterin <=> Glycolaldehyde + 6-(Hydroxymethyl)-7,8-dihydropterin (R03504, EC 4.1.2.25). Catalysed by 7,8-dihydroneopterin aldolase/epimerase/oxygenase: Anacy_3527.
8. 6-(Hydroxymethyl)-7,8-dihydropterin <=> 6-Hydroxymethyl-7,8-dihydropterin diphosphate. ATP + 6-(Hydroxymethyl)-7,8-dihydropterin <=> AMP + 6-Hydroxymethyl-7,8-dihydropterin diphosphate (R03503, EC 2.7.6.3). Catalysed by 2-amino-4-hydroxy-6-hydroxymethyldihydropteridine diphosphokinase: Anacy_4382.
9. From the product of step 7: 6-(Hydroxymethyl)-7,8-dihydropterin <=> Dihydropteroate. 6-(Hydroxymethyl)-7,8-dihydropterin + 4-Aminobenzoate <=> Dihydropteroate + H2O (R03066, EC 2.5.1.15). Catalysed by dihydropteroate synthase: Anacy_2554.
10. From the product of step 8: 6-Hydroxymethyl-7,8-dihydropterin diphosphate <=> Dihydropteroate. 6-Hydroxymethyl-7,8-dihydropterin diphosphate + 4-Aminobenzoate <=> Diphosphate + Dihydropteroate (R03067, EC 2.5.1.15). Catalysed by dihydropteroate synthase: Anacy_2554.
11. Dihydropteroate <=> Dihydrofolate. ATP + Dihydropteroate + L-Glutamate <=> ADP + Orthophosphate + Dihydrofolate (R02237, EC 6.3.2.12, 6.3.2.17). Catalysed by dihydrofolate synthase / folylpolyglutamate synthase: Anacy_2063.
12. Dihydrofolate <=> Tetrahydrofolate. Tetrahydrofolate + NAD+ <=> Dihydrofolate + NADH + H+ (R00936, EC 1.5.1.3). Catalysed by dihydrofolate reductase: Anacy_0527. Alternatively: Tetrahydrofolate + NADP+ <=> Dihydrofolate + NADPH + H+ (R00939, EC 1.5.1.3). Catalysed by dihydrofolate reductase: Anacy_0527.

[De novo purine biosynthesis, PRPP + glutamine => IMP (module M00048, complete in this genome)]
1. 5-Phospho-alpha-D-ribose 1-diphosphate + L-Glutamine <=> 5-Phosphoribosylamine. 5-Phosphoribosylamine + Diphosphate + L-Glutamate <=> L-Glutamine + 5-Phospho-alpha-D-ribose 1-diphosphate + H2O (R01072, EC 2.4.2.14). Catalysed by amidophosphoribosyltransferase: Anacy_5480.
2. 5-Phosphoribosylamine <=> 5'-Phosphoribosylglycinamide. ATP + 5-Phosphoribosylamine + Glycine <=> ADP + Orthophosphate + 5'-Phosphoribosylglycinamide (R04144, EC 6.3.4.13). Catalysed by phosphoribosylamine---glycine ligase: Anacy_1117.
3. 5'-Phosphoribosylglycinamide <=> 5'-Phosphoribosyl-N-formylglycinamide. 10-Formyltetrahydrofolate + 5'-Phosphoribosylglycinamide <=> Tetrahydrofolate + 5'-Phosphoribosyl-N-formylglycinamide (R04325, EC 2.1.2.2). Catalysed by phosphoribosylglycinamide formyltransferase 1: Anacy_4510. Alternatively: Formate + ATP + 5'-Phosphoribosylglycinamide <=> ADP + Orthophosphate + 5'-Phosphoribosyl-N-formylglycinamide (R06974, EC 6.3.1.21). Catalysed by phosphoribosylglycinamide formyltransferase 2: Anacy_1842.
4. 5'-Phosphoribosyl-N-formylglycinamide <=> 2-(Formamido)-N1-(5'-phosphoribosyl)acetamidine. ATP + 5'-Phosphoribosyl-N-formylglycinamide + L-Glutamine + H2O <=> ADP + Orthophosphate + 2-(Formamido)-N1-(5'-phosphoribosyl)acetamidine + L-Glutamate (R04463, EC 6.3.5.3). Catalysed by phosphoribosylformylglycinamidine synthase subunit PurS: Anacy_3901; phosphoribosylformylglycinamidine synthase subunit PurQ / glutaminase: Anacy_3902; phosphoribosylformylglycinamidine synthase subunit PurL: Anacy_5479.
5. 2-(Formamido)-N1-(5'-phosphoribosyl)acetamidine <=> Aminoimidazole ribotide. ATP + 2-(Formamido)-N1-(5'-phosphoribosyl)acetamidine <=> ADP + Orthophosphate + Aminoimidazole ribotide (R04208, EC 6.3.3.1). Catalysed by phosphoribosylformylglycinamidine cyclo-ligase: Anacy_1940.
6. Aminoimidazole ribotide <=> 5-Carboxyamino-1-(5-phospho-D-ribosyl)imidazole. ATP + Aminoimidazole ribotide + HCO3- <=> ADP + Orthophosphate + 5-Carboxyamino-1-(5-phospho-D-ribosyl)imidazole (R07404, EC 6.3.4.18). Catalysed by 5-(carboxyamino)imidazole ribonucleotide synthase: Anacy_4714.
7. 5-Carboxyamino-1-(5-phospho-D-ribosyl)imidazole <=> 1-(5-Phospho-D-ribosyl)-5-amino-4-imidazolecarboxylate (R07405, EC 5.4.99.18). Catalysed by 5-(carboxyamino)imidazole ribonucleotide mutase: Anacy_4437.
8. 1-(5-Phospho-D-ribosyl)-5-amino-4-imidazolecarboxylate <=> 1-(5'-Phosphoribosyl)-5-amino-4-(N-succinocarboxamide)-imidazole. ATP + 1-(5-Phospho-D-ribosyl)-5-amino-4-imidazolecarboxylate + L-Aspartate <=> ADP + Orthophosphate + 1-(5'-Phosphoribosyl)-5-amino-4-(N-succinocarboxamide)-imidazole (R04591, EC 6.3.2.6). Catalysed by phosphoribosylaminoimidazole-succinocarboxamide synthase: Anacy_3969.
9. 1-(5'-Phosphoribosyl)-5-amino-4-(N-succinocarboxamide)-imidazole <=> 1-(5'-Phosphoribosyl)-5-amino-4-imidazolecarboxamide. 1-(5'-Phosphoribosyl)-5-amino-4-(N-succinocarboxamide)-imidazole <=> Fumarate + 1-(5'-Phosphoribosyl)-5-amino-4-imidazolecarboxamide (R04559, EC 4.3.2.2). Catalysed by adenylosuccinate lyase: Anacy_4702.
10. 1-(5'-Phosphoribosyl)-5-amino-4-imidazolecarboxamide <=> 1-(5'-Phosphoribosyl)-5-formamido-4-imidazolecarboxamide. 10-Formyltetrahydrofolate + 1-(5'-Phosphoribosyl)-5-amino-4-imidazolecarboxamide <=> Tetrahydrofolate + 1-(5'-Phosphoribosyl)-5-formamido-4-imidazolecarboxamide (R04560, EC 2.1.2.3). Catalysed by phosphoribosylaminoimidazolecarboxamide formyltransferase / IMP cyclohydrolase: Anacy_4496.
11. 1-(5'-Phosphoribosyl)-5-formamido-4-imidazolecarboxamide <=> IMP. IMP + H2O <=> 1-(5'-Phosphoribosyl)-5-formamido-4-imidazolecarboxamide (R01127, EC 3.5.4.10). Catalysed by phosphoribosylaminoimidazolecarboxamide formyltransferase / IMP cyclohydrolase: Anacy_4496.

[Valine/isoleucine biosynthesis, pyruvate => valine / 2-oxobutanoate => isoleucine (module M00019, complete in this genome)]
1. Pyruvate <=> (S)-2-Acetolactate. (S)-2-Acetolactate + CO2 <=> 2 Pyruvate (R00226, EC 2.2.1.6). Catalysed by acetolactate synthase I/II/III large subunit: Anacy_1290, Anacy_1826, Anacy_3587; acetolactate synthase I/III small subunit: Anacy_1050.
2. (S)-2-Acetolactate <=> 3-Hydroxy-3-methyl-2-oxobutanoic acid (R05071, EC 1.1.1.86). Catalysed by ketol-acid reductoisomerase: Anacy_2081.
3. 3-Hydroxy-3-methyl-2-oxobutanoic acid => (R)-2,3-Dihydroxy-3-methylbutanoate. (R)-2,3-Dihydroxy-3-methylbutanoate + NADP+ <=> 3-Hydroxy-3-methyl-2-oxobutanoic acid + NADPH + H+ (R04440, EC 1.1.1.86). Catalysed by ketol-acid reductoisomerase: Anacy_2081.
  Alternative to steps 2-3: (S)-2-Acetolactate => (R)-2,3-Dihydroxy-3-methylbutanoate. (R)-2,3-Dihydroxy-3-methylbutanoate + NADP+ <=> (S)-2-Acetolactate + NADPH + H+ (R04439, EC 1.1.1.86). Catalysed by ketol-acid reductoisomerase: Anacy_2081.
4. (R)-2,3-Dihydroxy-3-methylbutanoate <=> 3-Methyl-2-oxobutanoic acid. (R)-2,3-Dihydroxy-3-methylbutanoate <=> 3-Methyl-2-oxobutanoic acid + H2O (R04441, EC 4.2.1.9). Catalysed by dihydroxy-acid dehydratase: Anacy_5256.
5. 3-Methyl-2-oxobutanoic acid <=> L-Valine. L-Valine + 2-Oxoglutarate <=> 3-Methyl-2-oxobutanoic acid + L-Glutamate (R01214, EC 2.6.1.42). Catalysed by branched-chain amino acid aminotransferase: Anacy_3718.
6. New starting compound: 2-Oxobutanoate <=> (S)-2-Aceto-2-hydroxybutanoate. Pyruvate + 2-Oxobutanoate <=> (S)-2-Aceto-2-hydroxybutanoate + CO2 (R08648, EC 2.2.1.6). Catalysed by acetolactate synthase I/II/III large subunit: Anacy_1290, Anacy_1826, Anacy_3587; acetolactate synthase I/III small subunit: Anacy_1050.
7. (S)-2-Aceto-2-hydroxybutanoate <=> (R)-3-Hydroxy-3-methyl-2-oxopentanoate (R05069, EC 1.1.1.86). Catalysed by ketol-acid reductoisomerase: Anacy_2081.
8. (R)-3-Hydroxy-3-methyl-2-oxopentanoate => (R)-2,3-Dihydroxy-3-methylpentanoate. (R)-2,3-Dihydroxy-3-methylpentanoate + NADP+ <=> (R)-3-Hydroxy-3-methyl-2-oxopentanoate + NADPH + H+ (R05068, EC 1.1.1.86). Catalysed by ketol-acid reductoisomerase: Anacy_2081.
9. (R)-2,3-Dihydroxy-3-methylpentanoate <=> (S)-3-Methyl-2-oxopentanoic acid. (R)-2,3-Dihydroxy-3-methylpentanoate <=> (S)-3-Methyl-2-oxopentanoic acid + H2O (R05070, EC 4.2.1.9). Catalysed by dihydroxy-acid dehydratase: Anacy_5256.
10. (S)-3-Methyl-2-oxopentanoic acid <=> L-Isoleucine. L-Isoleucine + 2-Oxoglutarate <=> (S)-3-Methyl-2-oxopentanoic acid + L-Glutamate (R02199, EC 2.6.1.42). Catalysed by branched-chain amino acid aminotransferase: Anacy_3718.

[Heme biosynthesis, plants and bacteria, glutamate => heme (module M00121, complete in this genome)]
1. L-Glutamate <=> L-Glutamyl-tRNA(Glu). tRNA(Glu) + L-Glutamate + ATP <=> L-Glutamyl-tRNA(Glu) + Diphosphate + AMP (R05578, EC 6.1.1.17). Catalysed by glutamyl-tRNA synthetase: Anacy_4835.
2. L-Glutamyl-tRNA(Glu) <=> (S)-4-Amino-5-oxopentanoate. L-Glutamyl-tRNA(Glu) + NADPH + H+ <=> (S)-4-Amino-5-oxopentanoate + tRNA(Glu) + NADP+ (R04109, EC 1.2.1.70). Catalysed by glutamyl-tRNA reductase: Anacy_2452.
3. (S)-4-Amino-5-oxopentanoate <=> 5-Aminolevulinate. 5-Aminolevulinate <=> (S)-4-Amino-5-oxopentanoate (R02272, EC 5.4.3.8). Catalysed by glutamate-1-semialdehyde 2,1-aminomutase: Anacy_3500, Anacy_5455.
4. 5-Aminolevulinate <=> Porphobilinogen. 2 5-Aminolevulinate <=> Porphobilinogen + 2 H2O (R00036, EC 4.2.1.24). Catalysed by porphobilinogen synthase: Anacy_0537, Anacy_5206.
5. Porphobilinogen <=> Hydroxymethylbilane. 4 Porphobilinogen + H2O <=> Hydroxymethylbilane + 4 Ammonia (R00084, EC 2.5.1.61). Catalysed by hydroxymethylbilane synthase: Anacy_5245.
6. Hydroxymethylbilane <=> Uroporphyrinogen III. Hydroxymethylbilane <=> Uroporphyrinogen III + H2O (R03165, EC 4.2.1.75). Catalysed by uroporphyrinogen-III synthase: Anacy_5292.
7. Uroporphyrinogen III <=> Coproporphyrinogen III. Uroporphyrinogen III <=> Coproporphyrinogen III + 4 CO2 (R03197, EC 4.1.1.37). Catalysed by uroporphyrinogen decarboxylase: Anacy_5239.
8. Coproporphyrinogen III <=> Protoporphyrinogen IX. Coproporphyrinogen III + Oxygen <=> Protoporphyrinogen IX + 2 CO2 + 2 H2O (R03220, EC 1.3.3.3). Catalysed by coproporphyrinogen III oxidase: Anacy_3446, Anacy_3759. Alternatively: Coproporphyrinogen III + 2 S-Adenosyl-L-methionine <=> Protoporphyrinogen IX + 2 CO2 + 2 L-Methionine + 2 5'-Deoxyadenosine (R06895, EC 1.3.98.3). Catalysed by oxygen-independent coproporphyrinogen III oxidase: Anacy_0231.
9. Protoporphyrinogen IX <=> Protoporphyrin. Protoporphyrinogen IX + 3 Acceptor <=> Protoporphyrin + 3 Reduced acceptor (R12605, EC 1.3.99.-). Catalysed by protoporphyrinogen IX oxidase: Anacy_5336.
10. Protoporphyrin <=> Heme. Protoporphyrin + Fe2+ <=> Heme + 2 H+ (R00310, EC 4.98.1.1). Catalysed by protoporphyrin/coproporphyrin ferrochelatase: Anacy_1831, Anacy_4700.

[Lycopene biosynthesis, geranylgeranyl-PP => lycopene (module M00097, complete in this genome)]
1. Geranylgeranyl diphosphate <=> Prephytoene diphosphate. 2 Geranylgeranyl diphosphate <=> Diphosphate + Prephytoene diphosphate (R02065, EC 2.5.1.32). Catalysed by 15-cis-phytoene synthase: Anacy_3874.
2. Prephytoene diphosphate <=> 15-cis-Phytoene. Prephytoene diphosphate <=> Diphosphate + 15-cis-Phytoene (R04218, EC 2.5.1.32). Catalysed by 15-cis-phytoene synthase: Anacy_3874.
3. 15-cis-Phytoene <=> 15,9'-dicis-Phytofluene. 15-cis-Phytoene + Plastoquinone <=> 15,9'-dicis-Phytofluene + Plastoquinol (R09653, EC 1.3.5.5). Catalysed by 15-cis-phytoene desaturase: Anacy_3875.
4. 15,9'-dicis-Phytofluene <=> 9,15,9'-tricis-zeta-Carotene. 15,9'-dicis-Phytofluene + Plastoquinone <=> 9,15,9'-tricis-zeta-Carotene + Plastoquinol (R09654, EC 1.3.5.5). Catalysed by 15-cis-phytoene desaturase: Anacy_3875.
5. 9,15,9'-tricis-zeta-Carotene <=> 9,9'-dicis-zeta-Carotene (R09655, EC 5.2.1.12). Catalysed by zeta-carotene isomerase: Anacy_2780.
6. 9,9'-dicis-zeta-Carotene <=> 7,9,9'-tricis-Neurosporene. 9,9'-dicis-zeta-Carotene + Quinone <=> 7,9,9'-tricis-Neurosporene + Hydroquinone (R09656, EC 1.3.5.6). Catalysed by zeta-carotene desaturase: Anacy_2337.
7. 7,9,9'-tricis-Neurosporene <=> 7,9,7',9'-tetracis-Lycopene. 7,9,9'-tricis-Neurosporene + Quinone <=> 7,9,7',9'-tetracis-Lycopene + Hydroquinone (R09658, EC 1.3.5.6). Catalysed by zeta-carotene desaturase: Anacy_2337.
8. 7,9,7',9'-tetracis-Lycopene <=> Lycopene (R07512, EC 5.2.1.13). Catalysed by prolycopene isomerase: Anacy_1840.
9. From the product of step 2: 15-cis-Phytoene <=> all-trans-Phytofluene. Reaction R09692. No gene is listed for this step.
10. all-trans-Phytofluene <=> all-trans-zeta-Carotene. all-trans-Phytofluene + Acceptor <=> all-trans-zeta-Carotene + Reduced acceptor (R04787, EC 1.3.5.5). Catalysed by 15-cis-phytoene desaturase: Anacy_3875.
11. all-trans-zeta-Carotene <=> all-trans-Neurosporene. all-trans-zeta-Carotene + Reduced acceptor + Oxygen <=> all-trans-Neurosporene + 2 H2O + Acceptor (R04798, EC 1.3.5.6). Catalysed by zeta-carotene desaturase: Anacy_2337.
12. all-trans-Neurosporene <=> Lycopene. all-trans-Neurosporene + Reduced acceptor + Oxygen <=> Lycopene + Acceptor + 2 H2O (R04800, EC 1.3.5.6). Catalysed by zeta-carotene desaturase: Anacy_2337.

[Phylloquinone biosynthesis, chorismate (+ phytyl-PP) => phylloquinol (module M00932, complete in this genome)]
1. Chorismate <=> Isochorismate (R01717, EC 5.4.4.2). Catalysed by menaquinone-specific isochorismate synthase: Anacy_4416.
2. Isochorismate <=> 2-Succinyl-5-enolpyruvyl-6-hydroxy-3-cyclohexene-1-carboxylate. Isochorismate + 2-Oxoglutarate <=> 2-Succinyl-5-enolpyruvyl-6-hydroxy-3-cyclohexene-1-carboxylate + CO2 (R08165, EC 2.2.1.9). Catalysed by 2-succinyl-5-enolpyruvyl-6-hydroxy-3-cyclohexene-1-carboxylate synthase: Anacy_3526.
3. 2-Succinyl-5-enolpyruvyl-6-hydroxy-3-cyclohexene-1-carboxylate <=> (1R,6R)-6-Hydroxy-2-succinylcyclohexa-2,4-diene-1-carboxylate. 2-Succinyl-5-enolpyruvyl-6-hydroxy-3-cyclohexene-1-carboxylate <=> (1R,6R)-6-Hydroxy-2-succinylcyclohexa-2,4-diene-1-carboxylate + Pyruvate (R08166, EC 4.2.99.20). Catalysed by 2-succinyl-6-hydroxy-2,4-cyclohexadiene-1-carboxylate synthase: Anacy_0915.
4. (1R,6R)-6-Hydroxy-2-succinylcyclohexa-2,4-diene-1-carboxylate <=> 2-Succinylbenzoate. 2-Succinylbenzoate + H2O <=> (1R,6R)-6-Hydroxy-2-succinylcyclohexa-2,4-diene-1-carboxylate (R04031, EC 4.2.1.113). Catalysed by o-succinylbenzoate synthase: Anacy_4418.
5. 2-Succinylbenzoate <=> 2-Succinylbenzoyl-CoA. ATP + 2-Succinylbenzoate + CoA <=> AMP + Diphosphate + 2-Succinylbenzoyl-CoA (R04030, EC 6.2.1.26). Catalysed by o-succinylbenzoate---CoA ligase: Anacy_4419.
6. 2-Succinylbenzoyl-CoA <=> 1,4-Dihydroxy-2-naphthoyl-CoA. 2-Succinylbenzoyl-CoA <=> 1,4-Dihydroxy-2-naphthoyl-CoA + H2O (R07263, EC 4.1.3.36). Catalysed by naphthoate synthase: Anacy_1545.
7. 1,4-Dihydroxy-2-naphthoyl-CoA <=> 1,4-Dihydroxy-2-naphthoate. 1,4-Dihydroxy-2-naphthoyl-CoA + H2O <=> 1,4-Dihydroxy-2-naphthoate + CoA (R07262, EC 3.1.2.28). Catalysed by 1,4-dihydroxy-2-naphthoyl-CoA hydrolase: Anacy_4420.
8. 1,4-Dihydroxy-2-naphthoate <=> 2-Carboxy-1,4-naphthoquinone. Reaction R12254. No gene is listed for this step.
9. 2-Carboxy-1,4-naphthoquinone + Phytyl diphosphate <=> 2-Phytyl-1,4-naphthoquinone. Phytyl diphosphate + 2-Carboxy-1,4-naphthoquinone <=> 2-Phytyl-1,4-naphthoquinone + Diphosphate + CO2 (R12255, EC 2.5.1.130). Catalysed by 2-carboxy-1,4-naphthoquinone phytyltransferase: Anacy_4417.
10. 2-Phytyl-1,4-naphthoquinone <=> Demethylphylloquinol. 2-Phytyl-1,4-naphthoquinone + NADPH + H+ <=> Demethylphylloquinol + NADP+ (R11061, EC 1.6.5.12). Catalysed by demethylphylloquinone reductase: Anacy_2011, Anacy_4522.
11. Demethylphylloquinol <=> Phylloquinol. Demethylphylloquinol + S-Adenosyl-L-methionine <=> Phylloquinol + S-Adenosyl-L-homocysteine (R04994, EC 2.1.1.329). Catalysed by demethylphylloquinol methyltransferase: Anacy_5065.

[C5 isoprenoid biosynthesis, non-mevalonate pathway (module M00096, complete in this genome)]
1. D-Glyceraldehyde 3-phosphate + Pyruvate <=> 1-Deoxy-D-xylulose 5-phosphate. Pyruvate + D-Glyceraldehyde 3-phosphate <=> 1-Deoxy-D-xylulose 5-phosphate + CO2 (R05636, EC 2.2.1.7). Catalysed by 1-deoxy-D-xylulose-5-phosphate synthase: Anacy_0880.
2. 1-Deoxy-D-xylulose 5-phosphate <=> 2-C-Methyl-D-erythritol 4-phosphate. 2-C-Methyl-D-erythritol 4-phosphate + NADP+ <=> 1-Deoxy-D-xylulose 5-phosphate + NADPH + H+ (R05688, EC 1.1.1.267). Catalysed by 1-deoxy-D-xylulose-5-phosphate reductoisomerase: Anacy_2502.
3. 2-C-Methyl-D-erythritol 4-phosphate <=> 4-(Cytidine 5'-diphospho)-2-C-methyl-D-erythritol. 2-C-Methyl-D-erythritol 4-phosphate + CTP <=> 4-(Cytidine 5'-diphospho)-2-C-methyl-D-erythritol + Diphosphate (R05633, EC 2.7.7.60). Catalysed by 2-C-methyl-D-erythritol 4-phosphate cytidylyltransferase: Anacy_2045.
4. 4-(Cytidine 5'-diphospho)-2-C-methyl-D-erythritol <=> 2-Phospho-4-(cytidine 5'-diphospho)-2-C-methyl-D-erythritol. 4-(Cytidine 5'-diphospho)-2-C-methyl-D-erythritol + ATP <=> 2-Phospho-4-(cytidine 5'-diphospho)-2-C-methyl-D-erythritol + ADP (R05634, EC 2.7.1.148). Catalysed by 4-diphosphocytidyl-2-C-methyl-D-erythritol kinase: Anacy_0645.
5. 2-Phospho-4-(cytidine 5'-diphospho)-2-C-methyl-D-erythritol <=> 2-C-Methyl-D-erythritol 2,4-cyclodiphosphate. 2-Phospho-4-(cytidine 5'-diphospho)-2-C-methyl-D-erythritol <=> 2-C-Methyl-D-erythritol 2,4-cyclodiphosphate + CMP (R05637, EC 4.6.1.12). Catalysed by 2-C-methyl-D-erythritol 2,4-cyclodiphosphate synthase: Anacy_2646.
6. 2-C-Methyl-D-erythritol 2,4-cyclodiphosphate <=> 1-Hydroxy-2-methyl-2-butenyl 4-diphosphate. 2-C-Methyl-D-erythritol 2,4-cyclodiphosphate + 2 Reduced ferredoxin <=> 1-Hydroxy-2-methyl-2-butenyl 4-diphosphate + H2O + 2 Oxidized ferredoxin (R08689, EC 1.17.7.1). Catalysed by (E)-4-hydroxy-3-methylbut-2-enyl-diphosphate synthase: Anacy_2035. Alternatively: 1-Hydroxy-2-methyl-2-butenyl 4-diphosphate + H2O + Oxidized flavodoxin <=> 2-C-Methyl-D-erythritol 2,4-cyclodiphosphate + Reduced flavodoxin (R10859, EC 1.17.7.3). Catalysed by (E)-4-hydroxy-3-methylbut-2-enyl-diphosphate synthase: Anacy_2035.
7. 1-Hydroxy-2-methyl-2-butenyl 4-diphosphate <=> Isopentenyl diphosphate. 1-Hydroxy-2-methyl-2-butenyl 4-diphosphate + 2 Reduced ferredoxin + 2 H+ <=> Isopentenyl diphosphate + 2 Oxidized ferredoxin + H2O (R05884, EC 1.17.7.4). Catalysed by 4-hydroxy-3-methylbut-2-en-1-yl diphosphate reductase: Anacy_2260.
8. Isopentenyl diphosphate <=> Dimethylallyl diphosphate (R01123, EC 5.3.3.2). Catalysed by isopentenyl-diphosphate Delta-isomerase: Anacy_4635.

[Lysine biosynthesis, DAP aminotransferase pathway, aspartate => lysine (module M00527, complete in this genome)]
1. L-Aspartate <=> 4-Phospho-L-aspartate. ATP + L-Aspartate <=> ADP + 4-Phospho-L-aspartate (R00480, EC 2.7.2.4). Catalysed by aspartate kinase: Anacy_3140.
2. 4-Phospho-L-aspartate <=> L-Aspartate 4-semialdehyde. L-Aspartate 4-semialdehyde + Orthophosphate + NADP+ <=> 4-Phospho-L-aspartate + NADPH + H+ (R02291, EC 1.2.1.11). Catalysed by aspartate-semialdehyde dehydrogenase: Anacy_5577.
3. L-Aspartate 4-semialdehyde <=> (2S,4S)-4-Hydroxy-2,3,4,5-tetrahydrodipicolinate. L-Aspartate 4-semialdehyde + Pyruvate <=> (2S,4S)-4-Hydroxy-2,3,4,5-tetrahydrodipicolinate + H2O (R10147, EC 4.3.3.7). Catalysed by 4-hydroxy-tetrahydrodipicolinate synthase: Anacy_5578.
4. (2S,4S)-4-Hydroxy-2,3,4,5-tetrahydrodipicolinate <=> 2,3,4,5-Tetrahydrodipicolinate. 2,3,4,5-Tetrahydrodipicolinate + NAD+ + H2O <=> (2S,4S)-4-Hydroxy-2,3,4,5-tetrahydrodipicolinate + NADH + H+ (R04198, EC 1.17.1.8). Catalysed by 4-hydroxy-tetrahydrodipicolinate reductase: Anacy_0607. Alternatively: 2,3,4,5-Tetrahydrodipicolinate + NADP+ + H2O <=> (2S,4S)-4-Hydroxy-2,3,4,5-tetrahydrodipicolinate + NADPH + H+ (R04199, EC 1.17.1.8). Catalysed by 4-hydroxy-tetrahydrodipicolinate reductase: Anacy_0607.
5. 2,3,4,5-Tetrahydrodipicolinate <=> LL-2,6-Diaminoheptanedioate. LL-2,6-Diaminoheptanedioate + 2-Oxoglutarate <=> 2,3,4,5-Tetrahydrodipicolinate + L-Glutamate + H2O (R07613, EC 2.6.1.83). Catalysed by LL-diaminopimelate aminotransferase: Anacy_4955, Anacy_5050.
6. LL-2,6-Diaminoheptanedioate <=> meso-2,6-Diaminoheptanedioate (R02735, EC 5.1.1.7). Catalysed by diaminopimelate epimerase: Anacy_1129.
7. meso-2,6-Diaminoheptanedioate <=> L-Lysine. meso-2,6-Diaminoheptanedioate <=> L-Lysine + CO2 (R00451, EC 4.1.1.20). Catalysed by diaminopimelate decarboxylase: Anacy_1907, Anacy_4307.

[PreQ1 biosynthesis, GTP => 7-Aminomethyl-7-deazaguanine (module M00988, complete in this genome)]
1. GTP <=> Formamidopyrimidine nucleoside triphosphate. Reaction R00428 (Anacy_3393, Anacy_5209), as in step 1 of module M00126.
2. Formamidopyrimidine nucleoside triphosphate <=> 2,5-Diaminopyrimidine nucleoside triphosphate. Reaction R05046 (Anacy_3393, Anacy_5209), as in step 2 of module M00126.
3. 2,5-Diaminopyrimidine nucleoside triphosphate <=> 2,5-Diamino-6-(5'-triphosphoryl-3',4'-trihydroxy-2'-oxopentyl)-amino-4-oxopyrimidine. Reaction R05048 (Anacy_3393, Anacy_5209), as in step 3 of module M00126.
4. 2,5-Diamino-6-(5'-triphosphoryl-3',4'-trihydroxy-2'-oxopentyl)-amino-4-oxopyrimidine <=> 7,8-Dihydroneopterin 3'-triphosphate. Reaction R04639 (Anacy_3393, Anacy_5209), as in step 4 of module M00126.
5. 7,8-Dihydroneopterin 3'-triphosphate <=> 6-Carboxy-5,6,7,8-tetrahydropterin. 7,8-Dihydroneopterin 3'-triphosphate + H2O <=> 6-Carboxy-5,6,7,8-tetrahydropterin + Acetaldehyde + Triphosphate (R09959, EC 4.1.2.50). Catalysed by 6-pyruvoyltetrahydropterin/6-carboxytetrahydropterin synthase: Anacy_3000, Anacy_3465.
6. 6-Carboxy-5,6,7,8-tetrahydropterin <=> 7-Carboxy-7-carbaguanine. 6-Carboxy-5,6,7,8-tetrahydropterin <=> 7-Carboxy-7-carbaguanine + Ammonia (R10002, EC 4.3.99.3). Catalysed by 7-carboxy-7-deazaguanine synthase: Anacy_4049.
7. 7-Carboxy-7-carbaguanine <=> 7-Cyano-7-carbaguanine. 2 ATP + Ammonia + 7-Carboxy-7-carbaguanine <=> 2 AMP + 2 Diphosphate + 7-Cyano-7-carbaguanine (R09978, EC 6.3.4.20). Catalysed by 7-cyano-7-deazaguanine synthase: Anacy_4290.
8. 7-Cyano-7-carbaguanine <=> 7-Aminomethyl-7-carbaguanine. 7-Aminomethyl-7-carbaguanine + 2 NADP+ <=> 7-Cyano-7-carbaguanine + 2 NADPH + 2 H+ (R07605, EC 1.7.1.13). Catalysed by 7-cyano-7-deazaguanine reductase: Anacy_0779.

[Citrate cycle, first carbon oxidation, oxaloacetate => 2-oxoglutarate (module M00010, complete in this genome)]
1. Oxaloacetate + Acetyl-CoA <=> Citrate. Citrate + CoA <=> Acetyl-CoA + H2O + Oxaloacetate (R00351, EC 2.3.3.1). Catalysed by citrate synthase: Anacy_0508.
2. Citrate <=> Isocitrate. Citrate <=> cis-Aconitate + H2O (R01325, EC 4.2.1.3). Catalysed by aconitate hydratase 2 / 2-methylisocitrate dehydratase: Anacy_5096. Then: Isocitrate <=> cis-Aconitate + H2O (R01900, EC 4.2.1.3). Catalysed by aconitate hydratase 2 / 2-methylisocitrate dehydratase: Anacy_5096. Alternatively: Citrate <=> Isocitrate (R01324, EC 4.2.1.3). Catalysed by aconitate hydratase 2 / 2-methylisocitrate dehydratase: Anacy_5096.
3. Isocitrate <=> 2-Oxoglutarate. Isocitrate + NADP+ <=> Oxalosuccinate + NADPH + H+ (R01899, EC 1.1.1.42). Catalysed by isocitrate dehydrogenase: Anacy_0983. Then: Oxalosuccinate <=> 2-Oxoglutarate + CO2 (R00268, EC 1.1.1.42). Catalysed by isocitrate dehydrogenase: Anacy_0983. Alternatively: Isocitrate + NADP+ <=> 2-Oxoglutarate + CO2 + NADPH + H+ (R00267, EC 1.1.1.42). Catalysed by isocitrate dehydrogenase: Anacy_0983.

[Glycolysis, core module involving three-carbon compounds (module M00002, complete in this genome)]
1. Glycerone phosphate <=> D-Glyceraldehyde 3-phosphate. D-Glyceraldehyde 3-phosphate <=> Glycerone phosphate (R01015, EC 5.3.1.1). Catalysed by triosephosphate isomerase (TIM): Anacy_2553.
